Metabolic pathways - Staphylococcus gallinarum (part 2 of 6)
KEGG pathway sgai01100
Organism: Staphylococcus gallinarum (Prokaryotes > Bacteria > Bacilli > Staphylococcus)
Genes are placed on KEGG's reference pathway by orthology. The organism may not use every step.
Only part of this genome's gene assignments is listed here.

[Gluconeogenesis, oxaloacetate => fructose-6P (module M00003, complete in this genome)]
Step 3: 2-Phospho-D-glycerate <=> 3-Phospho-D-glycerate. Reaction R01518 (K3U27_08690, K3U27_11925, gpmI), as in step 8 of module M00001.
Step 4: 3-Phospho-D-glycerate <=> 3-Phospho-D-glyceroyl phosphate. Reaction R01512 (K3U27_01930), as in step 7 of module M00001.
Step 5: 3-Phospho-D-glyceroyl phosphate <=> D-Glyceraldehyde 3-phosphate. Reaction R01061 (gap), as in step 6 of module M00001. Alternatively: Reaction R01063 (gap), as in step 6 of module M00001.
Step 6: D-Glyceraldehyde 3-phosphate <=> Glycerone phosphate. Reaction R01015 (tpiA), as in step 5 of module M00001.
Step 7: Glycerone phosphate + D-Glyceraldehyde 3-phosphate <=> D-Fructose 1,6-bisphosphate. Reaction R01068 (K3U27_07440, K3U27_13115), as in step 4 of module M00001.
Step 8: D-Fructose 1,6-bisphosphate <=> D-Fructose 6-phosphate. D-Fructose 1,6-bisphosphate + H2O <=> D-Fructose 6-phosphate + Orthophosphate (R00762, EC 3.1.3.11). Catalysed by fructose-1,6-bisphosphatase III: K3U27_08350.

[Heme biosynthesis, bacteria, glutamyl-tRNA => coproporphyrin III => heme (module M00926, complete in this genome)]
Step 1: L-Glutamyl-tRNA(Glu) <=> (S)-4-Amino-5-oxopentanoate. L-Glutamyl-tRNA(Glu) + NADPH + H+ <=> (S)-4-Amino-5-oxopentanoate + tRNA(Glu) + NADP+ (R04109, EC 1.2.1.70). Catalysed by glutamyl-tRNA reductase: hemA (K3U27_05900).
Step 2: (S)-4-Amino-5-oxopentanoate <=> 5-Aminolevulinate. 5-Aminolevulinate <=> (S)-4-Amino-5-oxopentanoate (R02272, EC 5.4.3.8). Catalysed by glutamate-1-semialdehyde 2,1-aminomutase: hemL (K3U27_05875), K3U27_12805.
Step 3: 5-Aminolevulinate <=> Porphobilinogen. 2 5-Aminolevulinate <=> Porphobilinogen + 2 H2O (R00036, EC 4.2.1.24). Catalysed by porphobilinogen synthase: hemB (K3U27_05880).
Step 4: Porphobilinogen <=> Hydroxymethylbilane. 4 Porphobilinogen + H2O <=> Hydroxymethylbilane + 4 Ammonia (R00084, EC 2.5.1.61). Catalysed by hydroxymethylbilane synthase: hemC (K3U27_05890).
Step 5: Hydroxymethylbilane <=> Uroporphyrinogen III. Hydroxymethylbilane <=> Uroporphyrinogen III + H2O (R03165, EC 4.2.1.75). Catalysed by uroporphyrinogen-III synthase: K3U27_05885.
Step 6: Uroporphyrinogen III <=> Coproporphyrinogen III. Uroporphyrinogen III <=> Coproporphyrinogen III + 4 CO2 (R03197, EC 4.1.1.37). Catalysed by uroporphyrinogen decarboxylase: hemE (K3U27_06885).
Step 7: Coproporphyrinogen III <=> Coproporphyrin III. Coproporphyrinogen III + 3 Oxygen <=> Coproporphyrin III + 3 Hydrogen peroxide (R04178, EC 1.3.3.15). Catalysed by protoporphyrinogen/coproporphyrinogen III oxidase: K3U27_06875.
Step 8: Coproporphyrin III <=> Fe-coproporphyrin III. Fe-coproporphyrin III + 2 H+ <=> Coproporphyrin III + Fe2+ (R11329, EC 4.99.1.9). Catalysed by protoporphyrin/coproporphyrin ferrochelatase: hemH (K3U27_06880).
Step 9: Fe-coproporphyrin III <=> Heme. Fe-coproporphyrin III + 2 Hydrogen peroxide <=> Heme + 2 CO2 + 4 H2O (R11522, EC 1.3.98.5). Catalysed by hydrogen peroxide-dependent heme synthase: K3U27_00650.

[Deoxyribonucleotide biosynthesis, ADP/GDP/CDP/UDP => dATP/dGTP/dCTP/dUTP (module M00053, complete in this genome)]
Step 1: ADP <=> dADP. dADP + Thioredoxin disulfide + H2O <=> Thioredoxin + ADP (R02017, EC 1.17.4.1). Catalysed by ribonucleoside-diphosphate reductase alpha chain: nrdE (K3U27_01350); ribonucleoside-diphosphate reductase beta chain: nrdF (K3U27_01355).
Step 2: dADP <=> dATP. ATP + dADP <=> ADP + dATP (R01137, EC 2.7.4.6). Catalysed by nucleoside-diphosphate kinase: ndk (K3U27_04865).
Step 3: New starting compound: GDP <=> dGDP. dGDP + Thioredoxin disulfide + H2O <=> GDP + Thioredoxin (R02019, EC 1.17.4.1). Catalysed by ribonucleoside-diphosphate reductase alpha chain: nrdE; ribonucleoside-diphosphate reductase beta chain: nrdF.
Step 4: dGDP <=> dGTP. ATP + dGDP <=> ADP + dGTP (R01857, EC 2.7.4.6). Catalysed by nucleoside-diphosphate kinase: ndk.
Step 5: New starting compound: CDP <=> dCDP. dCDP + Thioredoxin disulfide + H2O <=> Thioredoxin + CDP (R02024, EC 1.17.4.1). Catalysed by ribonucleoside-diphosphate reductase alpha chain: nrdE; ribonucleoside-diphosphate reductase beta chain: nrdF.
Step 6: dCDP <=> dCTP. ATP + dCDP <=> ADP + dCTP (R02326, EC 2.7.4.6). Catalysed by nucleoside-diphosphate kinase: ndk.
Step 7: New starting compound: UDP <=> dUDP. dUDP + Thioredoxin disulfide + H2O <=> Thioredoxin + UDP (R02018, EC 1.17.4.1). Catalysed by ribonucleoside-diphosphate reductase alpha chain: nrdE; ribonucleoside-diphosphate reductase beta chain: nrdF.
Step 8: dUDP <=> dUTP. ATP + dUDP <=> ADP + dUTP (R02331, EC 2.7.4.6). Catalysed by nucleoside-diphosphate kinase: ndk.

[Siroheme biosynthesis, glutamyl-tRNA => siroheme (module M00846, complete in this genome)]
Step 1: L-Glutamyl-tRNA(Glu) <=> (S)-4-Amino-5-oxopentanoate. Reaction R04109 (hemA), as in step 1 of module M00926.
Step 2: (S)-4-Amino-5-oxopentanoate <=> 5-Aminolevulinate. Reaction R02272 (hemL, K3U27_12805), as in step 2 of module M00926.
Step 3: 5-Aminolevulinate <=> Porphobilinogen. Reaction R00036 (hemB), as in step 3 of module M00926.
Step 4: Porphobilinogen <=> Hydroxymethylbilane. Reaction R00084 (hemC), as in step 4 of module M00926.
Step 5: Hydroxymethylbilane <=> Uroporphyrinogen III. Reaction R03165 (K3U27_05885), as in step 5 of module M00926.
Step 6: Uroporphyrinogen III <=> Precorrin 2. 2 S-Adenosyl-L-methionine + Uroporphyrinogen III <=> 2 S-Adenosyl-L-homocysteine + Precorrin 2 (R03194, EC 2.1.1.107). Catalysed by uroporphyrin-III C-methyltransferase: cobA (K3U27_08795), cobA (K3U27_11600).
Step 7: Precorrin 2 <=> Sirohydrochlorin. Precorrin 2 + NAD+ <=> Sirohydrochlorin + NADH + H+ (R03947, EC 1.3.1.76). Catalysed by precorrin-2 dehydrogenase: K3U27_08780, K3U27_11610.
Step 8: Sirohydrochlorin <=> Siroheme. Siroheme + 2 H+ <=> Fe2+ + Sirohydrochlorin (R02864, EC 4.99.1.4). Catalysed by sirohydrochlorin ferrochelatase: K3U27_11605.

[UDP-MurNAc biosynthesis, Fru-6P => UDP-MurNAc (module M00995, complete in this genome)]
Step 1: D-Fructose 6-phosphate <=> D-Glucosamine 6-phosphate. L-Glutamine + D-Fructose 6-phosphate <=> L-Glutamate + D-Glucosamine 6-phosphate (R00768, EC 2.6.1.16). Catalysed by glutamine---fructose-6-phosphate transaminase (isomerizing): glmS (K3U27_13275).
Step 2: D-Glucosamine 6-phosphate <=> alpha-D-Glucosamine 1-phosphate. alpha-D-Glucosamine 1-phosphate <=> D-Glucosamine 6-phosphate (R02060, EC 5.4.2.10). Catalysed by phosphoglucosamine mutase: glmM (K3U27_13300).
Step 3: alpha-D-Glucosamine 1-phosphate <=> N-Acetyl-alpha-D-glucosamine 1-phosphate. Acetyl-CoA + alpha-D-Glucosamine 1-phosphate <=> CoA + N-Acetyl-alpha-D-glucosamine 1-phosphate (R05332, EC 2.3.1.157). Catalysed by bifunctional UDP-N-acetylglucosamine pyrophosphorylase / glucosamine-1-phosphate N-acetyltransferase: glmU (K3U27_13485).
Step 4: N-Acetyl-alpha-D-glucosamine 1-phosphate <=> UDP-N-acetyl-alpha-D-glucosamine. UTP + N-Acetyl-alpha-D-glucosamine 1-phosphate <=> Diphosphate + UDP-N-acetyl-alpha-D-glucosamine (R00416, EC 2.7.7.23). Catalysed by bifunctional UDP-N-acetylglucosamine pyrophosphorylase / glucosamine-1-phosphate N-acetyltransferase: glmU.
Step 5: UDP-N-acetyl-alpha-D-glucosamine <=> UDP-N-acetyl-3-(1-carboxyvinyl)-D-glucosamine. Phosphoenolpyruvate + UDP-N-acetyl-alpha-D-glucosamine <=> UDP-N-acetyl-3-(1-carboxyvinyl)-D-glucosamine + Orthophosphate (R00660, EC 2.5.1.7). Catalysed by UDP-N-acetylglucosamine 1-carboxyvinyltransferase: murA (K3U27_12990), K3U27_13110.
Step 6: UDP-N-acetyl-3-(1-carboxyvinyl)-D-glucosamine <=> UDP-N-acetylmuramate. UDP-N-acetylmuramate + NAD+ <=> UDP-N-acetyl-3-(1-carboxyvinyl)-D-glucosamine + NADH + H+ (R03191, EC 1.3.1.98). Catalysed by UDP-N-acetylmuramate dehydrogenase: K3U27_01395. Alternatively: UDP-N-acetylmuramate + NADP+ <=> UDP-N-acetyl-3-(1-carboxyvinyl)-D-glucosamine + NADPH + H+ (R03192, EC 1.3.1.98). Catalysed by UDP-N-acetylmuramate dehydrogenase: K3U27_01395.

[PreQ1 biosynthesis, GTP => 7-Aminomethyl-7-deazaguanine (module M00988, complete in this genome)]
Step 1: GTP <=> Formamidopyrimidine nucleoside triphosphate. GTP + H2O <=> Formamidopyrimidine nucleoside triphosphate (R00428, EC 3.5.4.16). Catalysed by GTP cyclohydrolase IB: folE2 (K3U27_00545).
Step 2: Formamidopyrimidine nucleoside triphosphate <=> 2,5-Diaminopyrimidine nucleoside triphosphate. Formamidopyrimidine nucleoside triphosphate + H2O <=> 2,5-Diaminopyrimidine nucleoside triphosphate + Formate (R05046, EC 3.5.4.16). Catalysed by GTP cyclohydrolase IB: folE2.
Step 3: 2,5-Diaminopyrimidine nucleoside triphosphate <=> 2,5-Diamino-6-(5'-triphosphoryl-3',4'-trihydroxy-2'-oxopentyl)-amino-4-oxopyrimidine (R05048, EC 3.5.4.16). Catalysed by GTP cyclohydrolase IB: folE2.
Step 4: 2,5-Diamino-6-(5'-triphosphoryl-3',4'-trihydroxy-2'-oxopentyl)-amino-4-oxopyrimidine <=> 7,8-Dihydroneopterin 3'-triphosphate. 7,8-Dihydroneopterin 3'-triphosphate + H2O <=> 2,5-Diamino-6-(5'-triphosphoryl-3',4'-trihydroxy-2'-oxopentyl)-amino-4-oxopyrimidine (R04639, EC 3.5.4.16). Catalysed by GTP cyclohydrolase IB: folE2.
Step 5: 7,8-Dihydroneopterin 3'-triphosphate <=> 6-Carboxy-5,6,7,8-tetrahydropterin. Reaction R09959.
Step 6: 6-Carboxy-5,6,7,8-tetrahydropterin <=> 7-Carboxy-7-carbaguanine. 6-Carboxy-5,6,7,8-tetrahydropterin <=> 7-Carboxy-7-carbaguanine + Ammonia (R10002, EC 4.3.99.3). Catalysed by 7-carboxy-7-deazaguanine synthase: queE (K3U27_01235).
Step 7: 7-Carboxy-7-carbaguanine <=> 7-Cyano-7-carbaguanine. 2 ATP + Ammonia + 7-Carboxy-7-carbaguanine <=> 2 AMP + 2 Diphosphate + 7-Cyano-7-carbaguanine (R09978, EC 6.3.4.20). Catalysed by 7-cyano-7-deazaguanine synthase: queC (K3U27_01245).
Step 8: 7-Cyano-7-carbaguanine <=> 7-Aminomethyl-7-carbaguanine. 7-Aminomethyl-7-carbaguanine + 2 NADP+ <=> 7-Cyano-7-carbaguanine + 2 NADPH + 2 H+ (R07605, EC 1.7.1.13). Catalysed by 7-cyano-7-deazaguanine reductase: queF (K3U27_01335).

[Shikimate pathway, phosphoenolpyruvate + erythrose-4P => chorismate (module M00022, complete in this genome)]
Step 1: Phosphoenolpyruvate + D-Erythrose 4-phosphate <=> 2-Dehydro-3-deoxy-D-arabino-heptonate 7-phosphate. Phosphoenolpyruvate + D-Erythrose 4-phosphate + H2O <=> 2-Dehydro-3-deoxy-D-arabino-heptonate 7-phosphate + Orthophosphate (R01826, EC 2.5.1.54). Catalysed by 3-deoxy-7-phosphoheptulonate synthase / chorismate mutase: K3U27_06215.
Step 2: 2-Dehydro-3-deoxy-D-arabino-heptonate 7-phosphate <=> 3-Dehydroquinate. 2-Dehydro-3-deoxy-D-arabino-heptonate 7-phosphate <=> 3-Dehydroquinate + Orthophosphate (R03083, EC 4.2.3.4). Catalysed by 3-dehydroquinate synthase: aroB (K3U27_04855).
Step 3: 3-Dehydroquinate <=> 3-Dehydroshikimate. 3-Dehydroquinate <=> 3-Dehydroshikimate + H2O (R03084, EC 4.2.1.10). Catalysed by 3-dehydroquinate dehydratase I: aroD (K3U27_02180).
Step 4: 3-Dehydroshikimate <=> Shikimate. Shikimate + NADP+ <=> 3-Dehydroshikimate + NADPH + H+ (R02413, EC 1.1.1.25). Catalysed by shikimate dehydrogenase: aroE (K3U27_05450).
Step 5: Shikimate <=> Shikimate 3-phosphate. Reaction R02412.
Step 6: Shikimate 3-phosphate <=> 5-O-(1-Carboxyvinyl)-3-phosphoshikimate. Phosphoenolpyruvate + Shikimate 3-phosphate <=> Orthophosphate + 5-O-(1-Carboxyvinyl)-3-phosphoshikimate (R03460, EC 2.5.1.19). Catalysed by 3-phosphoshikimate 1-carboxyvinyltransferase: aroA (K3U27_04850).
Step 7: 5-O-(1-Carboxyvinyl)-3-phosphoshikimate <=> Chorismate. 5-O-(1-Carboxyvinyl)-3-phosphoshikimate <=> Chorismate + Orthophosphate (R01714, EC 4.2.3.5). Catalysed by chorismate synthase: aroC (K3U27_04860).

[Pyrimidine deoxyribonucleotide biosynthesis, UDP => dTTP (module M00938, complete in this genome)]
Step 1: UDP <=> dUDP. Reaction R02018 (nrdE, nrdF), as in step 7 of module M00053.
Step 2: dUDP <=> dUTP. Reaction R02331 (ndk), as in step 8 of module M00053.
Step 3: dUTP <=> dUMP. dUTP + H2O <=> dUMP + Diphosphate (R02100, EC 3.6.1.23). Catalysed by dUTP diphosphatase: K3U27_06680.
Step 4: dUMP <=> dTMP. dUMP + 5,10-Methylenetetrahydrofolate <=> Dihydrofolate + dTMP (R02101, EC 2.1.1.45). Catalysed by thymidylate synthase: K3U27_04690.
Step 5: dTMP <=> dTDP. ATP + dTMP <=> ADP + dTDP (R02094, EC 2.7.4.9). Catalysed by dTMP kinase: tmk (K3U27_13570).
Step 6: dTDP <=> dTTP. ATP + dTDP <=> ADP + dTTP (R02093, EC 2.7.4.6). Catalysed by nucleoside-diphosphate kinase: ndk.

[Guanine ribonucleotide biosynthesis, IMP => GDP,GTP (module M00050, complete in this genome)]
Step 1: IMP <=> Xanthosine 5'-phosphate. IMP + NAD+ + H2O <=> Xanthosine 5'-phosphate + NADH + H+ (R01130, EC 1.1.1.205). Catalysed by IMP dehydrogenase: guaB (K3U27_11990).
Step 2: Xanthosine 5'-phosphate <=> GMP. ATP + Xanthosine 5'-phosphate + Ammonia <=> AMP + Diphosphate + GMP (R01230, EC 6.3.5.2). Catalysed by GMP synthase (glutamine-hydrolysing): guaA (K3U27_11995). Alternatively: ATP + Xanthosine 5'-phosphate + L-Glutamine + H2O <=> AMP + Diphosphate + GMP + L-Glutamate (R01231, EC 6.3.5.2). Catalysed by GMP synthase (glutamine-hydrolysing): guaA.
Step 3: GMP <=> GDP. ATP + GMP <=> ADP + GDP (R00332, EC 2.7.4.8). Catalysed by guanylate kinase: gmk (K3U27_03545).
Step 4: GDP <=> GTP. ATP + GDP <=> ADP + GTP (R00330, EC 2.7.4.6). Catalysed by nucleoside-diphosphate kinase: ndk.

[Pyrimidine ribonucleotide biosynthesis, UMP => UDP/UTP,CDP/CTP (module M00052, complete in this genome)]
Step 1: UMP <=> UDP. ATP + UMP <=> ADP + UDP (R00158, EC 2.7.4.22). Catalysed by uridylate kinase: pyrH (K3U27_03815).
Step 2: UDP <=> UTP. ATP + UDP <=> ADP + UTP (R00156, EC 2.7.4.6). Catalysed by nucleoside-diphosphate kinase: ndk.
Step 3: UTP <=> CTP. ATP + UTP + Ammonia <=> ADP + Orthophosphate + CTP (R00571, EC 6.3.4.2). Catalysed by CTP synthase: K3U27_13125. Alternatively: ATP + UTP + L-Glutamine + H2O <=> ADP + Orthophosphate + CTP + L-Glutamate (R00573, EC 6.3.4.2). Catalysed by CTP synthase: K3U27_13125.
Step 4: CTP <=> CDP. ATP + CDP <=> ADP + CTP (R00570, EC 2.7.4.6). Catalysed by nucleoside-diphosphate kinase: ndk.

[Menaquinone biosynthesis, chorismate (+ polyprenyl-PP) => menaquinol (module M00116, complete in this genome)]
Step 1: Chorismate <=> Isochorismate. Reaction R01717.
Step 2: Isochorismate <=> 2-Succinyl-5-enolpyruvyl-6-hydroxy-3-cyclohexene-1-carboxylate. Isochorismate + 2-Oxoglutarate <=> 2-Succinyl-5-enolpyruvyl-6-hydroxy-3-cyclohexene-1-carboxylate + CO2 (R08165, EC 2.2.1.9). Catalysed by 2-succinyl-5-enolpyruvyl-6-hydroxy-3-cyclohexene-1-carboxylate synthase: menD (K3U27_02805).
Step 3: 2-Succinyl-5-enolpyruvyl-6-hydroxy-3-cyclohexene-1-carboxylate <=> (1R,6R)-6-Hydroxy-2-succinylcyclohexa-2,4-diene-1-carboxylate. 2-Succinyl-5-enolpyruvyl-6-hydroxy-3-cyclohexene-1-carboxylate <=> (1R,6R)-6-Hydroxy-2-succinylcyclohexa-2,4-diene-1-carboxylate + Pyruvate (R08166, EC 4.2.99.20). Catalysed by 2-succinyl-6-hydroxy-2,4-cyclohexadiene-1-carboxylate synthase: menH (K3U27_02810).
Step 4: (1R,6R)-6-Hydroxy-2-succinylcyclohexa-2,4-diene-1-carboxylate <=> 2-Succinylbenzoate. 2-Succinylbenzoate + H2O <=> (1R,6R)-6-Hydroxy-2-succinylcyclohexa-2,4-diene-1-carboxylate (R04031, EC 4.2.1.113). Catalysed by o-succinylbenzoate synthase: menC (K3U27_06465).
Step 5: 2-Succinylbenzoate <=> 2-Succinylbenzoyl-CoA. ATP + 2-Succinylbenzoate + CoA <=> AMP + Diphosphate + 2-Succinylbenzoyl-CoA (R04030, EC 6.2.1.26). Catalysed by o-succinylbenzoate---CoA ligase: menE (K3U27_06470).
Step 6: 2-Succinylbenzoyl-CoA <=> 1,4-Dihydroxy-2-naphthoyl-CoA. 2-Succinylbenzoyl-CoA <=> 1,4-Dihydroxy-2-naphthoyl-CoA + H2O (R07263, EC 4.1.3.36). Catalysed by naphthoate synthase: menB (K3U27_02815).
Step 7: 1,4-Dihydroxy-2-naphthoyl-CoA <=> 1,4-Dihydroxy-2-naphthoate. Reaction R07262.
Step 8: 1,4-Dihydroxy-2-naphthoate + all-trans-Polyprenyl diphosphate <=> Demethylmenaquinol. Reaction R10757.
Step 9: Demethylmenaquinol <=> Menaquinol. Reaction R09736.

[Pantothenate biosynthesis, valine/L-aspartate => pantothenate (module M00119, complete in this genome)]
Step 1: L-Valine <=> 3-Methyl-2-oxobutanoic acid. Reaction R01214 (K3U27_00495), as in step 5 of module M00019.
Step 2: 3-Methyl-2-oxobutanoic acid <=> 2-Dehydropantoate. 5,10-Methylenetetrahydrofolate + 3-Methyl-2-oxobutanoic acid + H2O <=> Tetrahydrofolate + 2-Dehydropantoate (R01226, EC 2.1.2.11). Catalysed by 3-methyl-2-oxobutanoate hydroxymethyltransferase: panB (K3U27_13610).
Step 3: 2-Dehydropantoate <=> (R)-Pantoate. (R)-Pantoate + NADP+ <=> 2-Dehydropantoate + NADPH + H+ (R02472, EC 1.1.1.169). Catalysed by 2-dehydropantoate 2-reductase: panE (K3U27_07640), K3U27_10470, K3U27_13615.
Step 4: New starting compound: L-Aspartate <=> beta-Alanine. L-Aspartate <=> beta-Alanine + CO2 (R00489, EC 4.1.1.11). Catalysed by aspartate 1-decarboxylase: K3U27_07085.
Step 5: (R)-Pantoate + beta-Alanine <=> Pantothenate. ATP + (R)-Pantoate + beta-Alanine <=> AMP + Diphosphate + Pantothenate (R02473, EC 6.3.2.1). Catalysed by pantoate--beta-alanine ligase: panC (K3U27_13605).

[Coenzyme A biosynthesis, pantothenate => CoA (module M00120, complete in this genome)]
Step 1: Pantothenate <=> D-4'-Phosphopantothenate. ATP + Pantothenate <=> ADP + D-4'-Phosphopantothenate (R03018, EC 2.7.1.33). Catalysed by type I pantothenate kinase: coaA (K3U27_07605); type II pantothenate kinase: coaW (K3U27_13145).
Step 2: D-4'-Phosphopantothenate <=> (R)-4'-Phosphopantothenoyl-L-cysteine. CTP + D-4'-Phosphopantothenate + L-Cysteine <=> CMP + Diphosphate + (R)-4'-Phosphopantothenoyl-L-cysteine (R04231, EC 6.3.2.5). Catalysed by phosphopantothenoylcysteine decarboxylase / phosphopantothenate---cysteine ligase: coaBC (K3U27_03555).
Step 3: (R)-4'-Phosphopantothenoyl-L-cysteine <=> Pantetheine 4'-phosphate. (R)-4'-Phosphopantothenoyl-L-cysteine <=> Pantetheine 4'-phosphate + CO2 (R03269, EC 4.1.1.36). Catalysed by phosphopantothenoylcysteine decarboxylase / phosphopantothenate---cysteine ligase: coaBC.
Step 4: Pantetheine 4'-phosphate <=> Dephospho-CoA. ATP + Pantetheine 4'-phosphate <=> Diphosphate + Dephospho-CoA (R03035, EC 2.7.7.3). Catalysed by pantetheine-phosphate adenylyltransferase: coaD (K3U27_03215).
Step 5: Dephospho-CoA <=> CoA. ATP + Dephospho-CoA <=> ADP + CoA (R00130, EC 2.7.1.24). Catalysed by dephospho-CoA kinase: coaE (K3U27_05975).

[Adenine ribonucleotide biosynthesis, IMP => ADP,ATP (module M00049, complete in this genome)]
Step 1: IMP <=> N6-(1,2-Dicarboxyethyl)-AMP. GTP + IMP + L-Aspartate <=> GDP + Orthophosphate + N6-(1,2-Dicarboxyethyl)-AMP (R01135, EC 6.3.4.4). Catalysed by adenylosuccinate synthase: K3U27_10800.
Step 2: N6-(1,2-Dicarboxyethyl)-AMP <=> AMP. N6-(1,2-Dicarboxyethyl)-AMP <=> Fumarate + AMP (R01083, EC 4.3.2.2). Catalysed by adenylosuccinate lyase: purB.
Step 3: AMP <=> ADP. ATP + AMP <=> 2 ADP (R00127, EC 2.7.4.3). Catalysed by adenylate kinase: K3U27_09695.
Step 4: ADP <=> ATP. ATP + NDP <=> ADP + Nucleoside triphosphate (R00331, EC 2.7.4.6). Catalysed by nucleoside-diphosphate kinase: ndk.

[C1-unit interconversion, prokaryotes (module M00140, complete in this genome)]
Step 1: Tetrahydrofolate <=> 5,10-Methylenetetrahydrofolate. 5,10-Methylenetetrahydrofolate + Glycine + H2O <=> Tetrahydrofolate + L-Serine (R00945, EC 2.1.2.1). Catalysed by glycine hydroxymethyltransferase: K3U27_13055.
Step 2: 5,10-Methylenetetrahydrofolate <=> 5,10-Methenyltetrahydrofolate. 5,10-Methylenetetrahydrofolate + NADP+ <=> 5,10-Methenyltetrahydrofolate + NADPH (R01220, EC 1.5.1.5). Catalysed by methylenetetrahydrofolate dehydrogenase (NADP+) / methenyltetrahydrofolate cyclohydrolase: folD (K3U27_02905).
Step 3: 5,10-Methenyltetrahydrofolate <=> 10-Formyltetrahydrofolate. 5,10-Methenyltetrahydrofolate + H2O <=> 10-Formyltetrahydrofolate + H+ (R01655, EC 3.5.4.9). Catalysed by methylenetetrahydrofolate dehydrogenase (NADP+) / methenyltetrahydrofolate cyclohydrolase: folD.
Step 4: 10-Formyltetrahydrofolate <=> Tetrahydrofolate. Tetrahydrofolate + Formate + ATP <=> ADP + Orthophosphate + 10-Formyltetrahydrofolate (R00943, EC 6.3.4.3). Catalysed by formate--tetrahydrofolate ligase: K3U27_06190.

[Formaldehyde assimilation, ribulose monophosphate pathway (module M00345, complete in this genome)]
Step 1: D-Ribulose 5-phosphate + Formaldehyde <=> D-arabino-Hex-3-ulose 6-phosphate (R05338, EC 4.1.2.43). Catalysed by 3-hexulose-6-phosphate synthase: hxlA (K3U27_00565), K3U27_10390.
Step 2: D-arabino-Hex-3-ulose 6-phosphate <=> D-Fructose 6-phosphate (R05339, EC 5.3.1.27). Catalysed by 6-phospho-3-hexuloisomerase: hxlB (K3U27_00570), hxlB (K3U27_10385).
Step 3: D-Fructose 6-phosphate <=> D-Fructose 1,6-bisphosphate. Reaction R00756 (pfkA), as in step 3 of module M00001.
Step 4: D-Fructose 1,6-bisphosphate <=> D-Glyceraldehyde 3-phosphate. Reaction R01068 (K3U27_07440, K3U27_13115), as in step 4 of module M00001.

[Histidine degradation, histidine => N-formiminoglutamate => glutamate (module M00045, complete in this genome)]
Step 1: L-Histidine <=> Urocanate. L-Histidine <=> Urocanate + Ammonia (R01168, EC 4.3.1.3). Catalysed by histidine ammonia-lyase: hutH (K3U27_10845).
Step 2: Urocanate <=> 4-Imidazolone-5-propanoate. 4-Imidazolone-5-propanoate <=> Urocanate + H2O (R02914, EC 4.2.1.49). Catalysed by urocanate hydratase: hutU (K3U27_09155).
Step 3: 4-Imidazolone-5-propanoate <=> N-Formimino-L-glutamate. 4-Imidazolone-5-propanoate + H2O <=> N-Formimino-L-glutamate (R02288, EC 3.5.2.7). Catalysed by imidazolonepropionase: hutI (K3U27_09160).
Step 4: N-Formimino-L-glutamate <=> N-Formyl-L-glutamate. Reaction R02286.
Step 5: N-Formyl-L-glutamate <=> L-Glutamate. Reaction R00525.
- Alternative to steps 4-5: N-Formimino-L-glutamate <=> L-Glutamate. N-Formimino-L-glutamate + H2O <=> L-Glutamate + Formamide (R02285, EC 3.5.3.8). Catalysed by formiminoglutamase: hutG (K3U27_09145).

[Assimilatory sulfate reduction, sulfate => H2S (module M00176, complete in this genome)]
Step 1: Sulfate <=> Adenylyl sulfate. ATP + Sulfate <=> Diphosphate + Adenylyl sulfate (R00529, EC 2.7.7.4). Catalysed by sulfate adenylyltransferase: sat (K3U27_11620).
Step 2: Adenylyl sulfate <=> 3'-Phosphoadenylyl sulfate. ATP + Adenylyl sulfate <=> ADP + 3'-Phosphoadenylyl sulfate (R00509, EC 2.7.1.25). Catalysed by adenylylsulfate kinase: cysC (K3U27_11625).
Step 3: 3'-Phosphoadenylyl sulfate <=> Sulfite. Thioredoxin + 3'-Phosphoadenylyl sulfate <=> Thioredoxin disulfide + Sulfite + Adenosine 3',5'-bisphosphate (R02021, EC 1.8.4.8). Catalysed by phosphoadenosine phosphosulfate reductase: K3U27_11585.
Step 4: Sulfite <=> Hydrogen sulfide. Hydrogen sulfide + 3 NADP+ + 3 H2O <=> Sulfite + 3 NADPH + 3 H+ (R00858, EC 1.8.1.2). Catalysed by sulfite reductase (NADPH) flavoprotein alpha-component: K3U27_11550, K3U27_11590; sulfite reductase (NADPH) hemoprotein beta-component: K3U27_11595.

[Glycine cleavage system (module M00621, complete in this genome)]
Step 1: Glycine + Lipoylprotein <=> [Protein]-S8-aminomethyldihydrolipoyllysine + CO2 (R03425, EC 1.4.4.2). Catalysed by glycine cleavage system P protein (glycine dehydrogenase) subunit 1: gcvPA (K3U27_05160); glycine cleavage system P protein (glycine dehydrogenase) subunit 2: gcvPB (K3U27_05155).
Step 2: [Protein]-S8-aminomethyldihydrolipoyllysine + Tetrahydrofolate <=> Dihydrolipoylprotein + 5,10-Methylenetetrahydrofolate + Ammonia (R04125, EC 2.1.2.10). Catalysed by glycine cleavage system T protein (aminomethyltransferase): gcvT (K3U27_05165).
Step 3: Dihydrolipoylprotein <=> Lipoylprotein. Dihydrolipoylprotein + NAD+ <=> Lipoylprotein + NADH + H+ (R03815, EC 1.8.1.4). Catalysed by dihydrolipoyl dehydrogenase: lpdA.
Step 4: From the substrate of step 2: Glycine + Tetrahydrofolate <=> Ammonia + 5,10-Methylenetetrahydrofolate. Glycine + Tetrahydrofolate + NAD+ <=> 5,10-Methylenetetrahydrofolate + Ammonia + CO2 + NADH + H+ (R01221, EC 1.4.1.27). Catalysed by glycine cleavage system P protein (glycine dehydrogenase) subunit 1: gcvPA; glycine cleavage system P protein (glycine dehydrogenase) subunit 2: gcvPB; dihydrolipoyl dehydrogenase: lpdA; glycine cleavage system T protein (aminomethyltransferase): gcvT; glycine cleavage system H protein: gcvH (K3U27_02200).

[Galactose degradation, Leloir pathway, galactose => alpha-D-glucose-1P (module M00632, complete in this genome)]
Step 1: D-Galactose <=> alpha-D-Galactose (R10619, EC 5.1.3.3). Catalysed by aldose 1-epimerase: K3U27_09125.
Step 2: alpha-D-Galactose <=> alpha-D-Galactose 1-phosphate. ATP + alpha-D-Galactose <=> ADP + alpha-D-Galactose 1-phosphate (R01092, EC 2.7.1.6). Catalysed by galactokinase: K3U27_09430.
Step 3: alpha-D-Galactose 1-phosphate + UDP-glucose <=> UDP-alpha-D-galactose + D-Glucose 1-phosphate. UDP-glucose + alpha-D-Galactose 1-phosphate <=> D-Glucose 1-phosphate + UDP-alpha-D-galactose (R00955, EC 2.7.7.12). Catalysed by UDPglucose--hexose-1-phosphate uridylyltransferase: galT (K3U27_09440).
Step 4: UDP-alpha-D-galactose <=> UDP-glucose. UDP-glucose <=> UDP-alpha-D-galactose (R00291, EC 5.1.3.2). Catalysed by UDP-glucose 4-epimerase: galE (K3U27_09435).

[Leucine biosynthesis, 2-oxoisovalerate => 2-oxoisocaproate (module M00432, complete in this genome)]
Step 1: 3-Methyl-2-oxobutanoic acid + Acetyl-CoA <=> alpha-Isopropylmalate. alpha-Isopropylmalate + CoA <=> Acetyl-CoA + 3-Methyl-2-oxobutanoic acid + H2O (R01213, EC 2.3.3.13). Catalysed by 2-isopropylmalate synthase: K3U27_12275.
Step 2: alpha-Isopropylmalate => (2R,3S)-3-Isopropylmalate. alpha-Isopropylmalate <=> 2-Isopropylmaleate + H2O (R03968, EC 4.2.1.33). Catalysed by 3-isopropylmalate/(R)-2-methylmalate dehydratase large subunit: leuC (K3U27_12265); 3-isopropylmalate/(R)-2-methylmalate dehydratase small subunit: leuD (K3U27_12260). Then: (2R,3S)-3-Isopropylmalate <=> 2-Isopropylmaleate + H2O (R04001, EC 4.2.1.33). Catalysed by 3-isopropylmalate/(R)-2-methylmalate dehydratase large subunit: leuC; 3-isopropylmalate/(R)-2-methylmalate dehydratase small subunit: leuD.
Step 3: (2R,3S)-3-Isopropylmalate <=> 4-Methyl-2-oxopentanoate. (2R,3S)-3-Isopropylmalate + NAD+ <=> (2S)-2-Isopropyl-3-oxosuccinate + NADH + H+ (R04426, EC 1.1.1.85). Catalysed by 3-isopropylmalate dehydrogenase: leuB (K3U27_12270). Then: 4-Methyl-2-oxopentanoate + CO2 <=> (2S)-2-Isopropyl-3-oxosuccinate (R01652). Non-enzymatic.

[Fatty acid biosynthesis, initiation (module M00082, complete in this genome)]
Step 1: Acetyl-CoA <=> Malonyl-CoA. ATP + Acetyl-CoA + HCO3- <=> ADP + Orthophosphate + Malonyl-CoA (R00742, EC 6.4.1.2). Catalysed by acetyl-CoA carboxylase, biotin carboxylase subunit: accC (K3U27_05115), K3U27_05485; acetyl-CoA carboxylase carboxyl transferase subunit alpha: K3U27_06025; acetyl-CoA carboxylase carboxyl transferase subunit beta: accD (K3U27_06030); acetyl-CoA carboxylase biotin carboxyl carrier protein: accB (K3U27_05120), K3U27_05490.
Step 2: Malonyl-CoA <=> Malonyl-[acyl-carrier protein]. Malonyl-CoA + Acyl-carrier protein <=> CoA + Malonyl-[acyl-carrier protein] (R01626, EC 2.3.1.39). Catalysed by [acyl-carrier-protein] S-malonyltransferase: fabD (K3U27_03670).
Step 3: From the substrate of step 1: Acetyl-CoA <=> Acetyl-[acyl-carrier protein]. Reaction R01624.
Step 4: Acetyl-[acyl-carrier protein] + Malonyl-[acyl-carrier protein] <=> Acetoacetyl-[acp]. Reaction R04355 (fabF), as in step 1 of module M00083.
- Alternative to steps 3-4: Acetyl-CoA + Malonyl-[acyl-carrier protein] <=> Acetoacetyl-[acp]. Acetyl-CoA + Malonyl-[acyl-carrier protein] <=> Acetoacetyl-[acp] + CoA + CO2 (R10707, EC 2.3.1.180). Catalysed by 3-oxoacyl-[acyl-carrier-protein] synthase III: K3U27_02545, K3U27_05840.

[Thiamine salvage pathway, HMP/HET => TMP (module M00899, complete in this genome)]
Step 1: 5-(2-Hydroxyethyl)-4-methylthiazole <=> 4-Methyl-5-(2-phosphooxyethyl)thiazole. ATP + 5-(2-Hydroxyethyl)-4-methylthiazole <=> ADP + 4-Methyl-5-(2-phosphooxyethyl)thiazole (R04448, EC 2.7.1.50). Catalysed by hydroxyethylthiazole kinase: thiM (K3U27_12955).
Step 2: New starting compound: 4-Amino-5-hydroxymethyl-2-methylpyrimidine <=> 4-Amino-2-methyl-5-(phosphooxymethyl)pyrimidine. ATP + 4-Amino-5-hydroxymethyl-2-methylpyrimidine <=> ADP + 4-Amino-2-methyl-5-(phosphooxymethyl)pyrimidine (R03471, EC 2.7.1.49). Catalysed by hydroxymethylpyrimidine/phosphomethylpyrimidine kinase: thiD (K3U27_12960).
Step 3: 4-Amino-2-methyl-5-(phosphooxymethyl)pyrimidine <=> 4-Amino-5-hydroxymethyl-2-methylpyrimidine diphosphate. ATP + 4-Amino-2-methyl-5-(phosphooxymethyl)pyrimidine <=> ADP + 4-Amino-5-hydroxymethyl-2-methylpyrimidine diphosphate (R04509, EC 2.7.4.7). Catalysed by hydroxymethylpyrimidine/phosphomethylpyrimidine kinase: thiD.
Step 4: 4-Amino-5-hydroxymethyl-2-methylpyrimidine diphosphate + 4-Methyl-5-(2-phosphooxyethyl)thiazole <=> Thiamin monophosphate. 4-Amino-5-hydroxymethyl-2-methylpyrimidine diphosphate + 4-Methyl-5-(2-phosphooxyethyl)thiazole <=> Diphosphate + Thiamin monophosphate (R03223, EC 2.5.1.3). Catalysed by thiamine-phosphate pyrophosphorylase: thiE (K3U27_12950).

[Staphyloxanthin biosynthesis, bacteria, farnesyl-PP => staphyloxanthin (module M01038, complete in this genome)]
Step 1: trans,trans-Farnesyl diphosphate <=> Presqualene diphosphate. 2 trans,trans-Farnesyl diphosphate <=> Diphosphate + Presqualene diphosphate (R00702, EC 2.5.1.21). Catalysed by farnesyl-diphosphate farnesyltransferase: K3U27_04350.
Step 2: Presqualene diphosphate <=> 4,4'-Diapophytoene. Reaction R09793.
Step 3: 4,4'-Diapophytoene <=> 4,4'-Diaponeurosporene. 4,4'-Diapophytoene + 3 FAD <=> 4,4'-Diaponeurosporene + 3 FADH2 (R07653, EC 1.3.8.2). Catalysed by 4,4'-diapophytoene desaturase: crtI (K3U27_10665).
Step 4: 4,4'-Diaponeurosporene <=> 4,4'-Diaponeurosporen-4-al. Reaction R09727.
Step 5: 4,4'-Diaponeurosporen-4-al <=> 4,4'-Diaponeurosporenic acid. Reaction R09728.
Step 6: 4,4'-Diaponeurosporenic acid <=> Glucosyl-4,4'-diaponeurosporenoate (R07655, EC 2.4.1.-). Catalysed by 4,4'-diaponeurosporenoate glycosyltransferase: K3U27_10675.
Step 7: Glucosyl-4,4'-diaponeurosporenoate <=> Staphyloxanthin (R07656, EC 2.3.1.-). Catalysed by glycosyl-4,4'-diaponeurosporenoate acyltransferase: K3U27_10685.

[C10-C20 isoprenoid biosynthesis, bacteria (module M00364, complete in this genome)]
Step 1: Dimethylallyl diphosphate + Isopentenyl diphosphate <=> Geranyl diphosphate. Dimethylallyl diphosphate + Isopentenyl diphosphate <=> Diphosphate + Geranyl diphosphate (R01658, EC 2.5.1.1). Catalysed by geranylgeranyl diphosphate synthase, type II: K3U27_05090.
Step 2: Geranyl diphosphate + Isopentenyl diphosphate <=> trans,trans-Farnesyl diphosphate. Geranyl diphosphate + Isopentenyl diphosphate <=> Diphosphate + trans,trans-Farnesyl diphosphate (R02003, EC 2.5.1.10). Catalysed by geranylgeranyl diphosphate synthase, type II: K3U27_05090.
